Vitamin B6 metabolism - Yersinia pestis Harbin35
KEGG pathway ypj00750
Organism: Yersinia pestis Harbin35 (Prokaryotes > Bacteria > Enterobacteria > Yersinia)
Derived from the reference map by orthology, which does not show that the pathway is active here.
Class: Metabolism > Metabolism of cofactors and vitamins

Pyridoxal phosphate biosynthesis, erythrose-4P => pyridoxal-P (module M00124, complete in this genome)
1. D-Erythrose 4-phosphate <=> 4-Phospho-D-erythronate. D-Erythrose 4-phosphate + NAD+ + H2O <=> 4-Phospho-D-erythronate + NADH + H+ (R01825, EC 1.2.1.72). Catalysed by D-erythrose 4-phosphate dehydrogenase: epd (CH55_3618).
2. 4-Phospho-D-erythronate <=> 2-Oxo-3-hydroxy-4-phosphobutanoate. 4-Phospho-D-erythronate + NAD+ <=> 2-Oxo-3-hydroxy-4-phosphobutanoate + NADH + H+ (R04210, EC 1.1.1.290). Catalysed by erythronate-4-phosphate dehydrogenase: pdxB (CH55_23).
3. 2-Oxo-3-hydroxy-4-phosphobutanoate <=> O-Phospho-4-hydroxy-L-threonine. O-Phospho-4-hydroxy-L-threonine + 2-Oxoglutarate <=> 2-Oxo-3-hydroxy-4-phosphobutanoate + L-Glutamate (R05085, EC 2.6.1.52). Catalysed by phosphoserine aminotransferase: serC (CH55_1154).
4. O-Phospho-4-hydroxy-L-threonine => 2-Amino-3-oxo-4-phosphonooxybutyrate. O-Phospho-4-hydroxy-L-threonine + NAD+ <=> 2-Amino-3-oxo-4-phosphonooxybutyrate + NADH + H+ (R05681, EC 1.1.1.262). Catalysed by 4-hydroxythreonine-4-phosphate dehydrogenase: pdxA (CH55_2235).
5. 2-Amino-3-oxo-4-phosphonooxybutyrate => 3-Amino-2-oxopropyl phosphate. 2-Amino-3-oxo-4-phosphonooxybutyrate <=> 3-Amino-2-oxopropyl phosphate + CO2 (R07406, EC 1.1.1.262). Catalysed by 4-hydroxythreonine-4-phosphate dehydrogenase: pdxA.
6. 3-Amino-2-oxopropyl phosphate => Pyridoxine phosphate. 3-Amino-2-oxopropyl phosphate + 1-Deoxy-D-xylulose 5-phosphate <=> Pyridoxine phosphate + Orthophosphate + 2 H2O (R05838, EC 2.6.99.2). Catalysed by pyridoxine 5-phosphate synthase: pdxJ (CH55_1445).
7. Pyridoxine phosphate => Pyridoxal phosphate. Pyridoxine phosphate + Oxygen <=> Hydrogen peroxide + Pyridoxal phosphate (R00278, EC 1.4.3.5). Catalysed by pyridoxamine 5'-phosphate oxidase: pdxH (CH55_444).

Further reactions
  O-Phospho-4-hydroxy-L-threonine => 4-Hydroxy-L-threonine. O-Phospho-4-hydroxy-L-threonine + H2O <=> 4-Hydroxy-L-threonine + Orthophosphate (R05086, EC 4.2.3.1). Catalysed by threonine synthase: thrC (CH55_2346).
  Pyridoxal => Pyridoxal phosphate. ATP + Pyridoxal <=> ADP + Pyridoxal phosphate (R00174, EC 2.7.1.35). Catalysed by pyridoxine kinase: CH55_442.
  Pyridoxal phosphate => Pyridoxal. Pyridoxal phosphate + H2O <=> Pyridoxal + Orthophosphate (R00173, EC 3.1.3.74). Catalysed by pyridoxal phosphatase: CH55_3908; sugar-phosphatase / pyridoxal phosphatase: CH55_3186.
  Pyridoxine <=> Pyridoxal. Pyridoxine + Oxygen <=> Pyridoxal + Hydrogen peroxide (R01711, EC 1.4.3.5). Catalysed by pyridoxamine 5'-phosphate oxidase: pdxH.
  Pyridoxine => Pyridoxine phosphate. ATP + Pyridoxine <=> ADP + Pyridoxine phosphate (R01909, EC 2.7.1.35). Catalysed by pyridoxine kinase: CH55_442.
  Pyridoxine phosphate => Pyridoxine. Pyridoxine + Orthophosphate <=> Pyridoxine phosphate + H2O (R01911, EC 3.1.3.74). Catalysed by sugar-phosphatase / pyridoxal phosphatase: CH55_3186.
  Pyridoxamine phosphate => Pyridoxal phosphate. Pyridoxamine phosphate + H2O + Oxygen <=> Pyridoxal phosphate + Ammonia + Hydrogen peroxide (R00277, EC 1.4.3.5). Catalysed by pyridoxamine 5'-phosphate oxidase: pdxH.
  Pyridoxamine <=> Pyridoxal. Pyridoxamine + H2O + Oxygen <=> Pyridoxal + Ammonia + Hydrogen peroxide (R01710, EC 1.4.3.5). Catalysed by pyridoxamine 5'-phosphate oxidase: pdxH.
  Pyridoxamine => Pyridoxamine phosphate. ATP + Pyridoxamine <=> ADP + Pyridoxamine phosphate (R02493, EC 2.7.1.35). Catalysed by pyridoxine kinase: CH55_442.

Modules complete in this genome
  Pyridoxal phosphate biosynthesis, erythrose-4P => pyridoxal-P (M00124)
